Glycerophospholipid metabolism in an organism or community that the file does not name
Subsystem of CNA_stoichiometric_model (klamt-lab/straindesign), a genome-scale metabolic model of an organism or community that the file does not name. It holds 12 reactions and 7 genes.
The model file names no subsystems; reactions are grouped by the subsystem or pathway that their identifiers have in BiGG, VMH, KEGG or MetaCyc, so a group may be only a fragment of its pathway.

1. Acyl-(acyl carrier protein):phosphate acyltransferase (C16:0) (ACPPAT160)
   H+ + Palmitoyl-ACP_(n-C16:0ACP) + Phosphate => Acyl carrier protein + Hexadecanoyl-phosphate_(n-C16:0)  (cytosol)
   Genes: plsX and acpP

2. Acyl-phosphate:glycerol-3-phosphate acyltransferase (C16:0) (APG3PAT160)
   Glycerol_3-phosphate + Hexadecanoyl-phosphate_(n-C16:0) => 1-hexadecanoyl-sn-glycerol_3-phosphate + H+ + Phosphate  (cytosol)
   Genes: plsY

3. 1-hexadecanoyl-sn-glycerol 3-phosphate O-acyltransferase (n-C16:0) (AGPAT160), EC 2.3.1.51
   1-hexadecanoyl-sn-glycerol_3-phosphate + Palmitoyl-ACP_(n-C16:0ACP) => Acyl carrier protein + 1,2-dihexadecanoyl-sn-glycerol_3-phosphate  (cytosol)
   Genes: plsC

4. CDP-diacylglycerol synthetase (n-C16:0) (DASYN160), EC 2.7.7.41
   CTP + H+ + 1,2-dihexadecanoyl-sn-glycerol_3-phosphate => CDP-1,2-dihexadecanoylglycerol + Diphosphate  (cytosol)
   Genes: cdsA

5. Phosphatidylserine syntase (n-C16:0) (PSSA160), EC 2.7.8.8
   CDP-1,2-dihexadecanoylglycerol + L-Serine => CMP + H+ + Phosphatidylserine (dihexadecanoyl, n-C16:0)  (cytosol)
   Genes: pssA

6. Phosphatidylserine decarboxylase (n-C16:0) (PSD160), EC 4.1.1.65
   H+ + Phosphatidylserine (dihexadecanoyl, n-C16:0) => CO2 + Phosphatidylethanolamine (dihexadecanoyl, n-C16:0)  (cytosol)
   Genes: psd

7. Acyl-(acyl carrier protein):phosphate acyltransferase (C16:1) (ACPPAT161)
   H+ + Cis-hexadec-9-enoyl-[acyl-carrier protein] (n-C16:1) + Phosphate => Acyl carrier protein + Hexadecanoyl-phosphate_(n-C16:1)  (cytosol)
   Genes: plsX and acpP

8. Acyl-phosphate:glycerol-3-phosphate acyltransferase (C16:1) (APG3PAT161)
   Glycerol_3-phosphate + Hexadecanoyl-phosphate_(n-C16:1) => 1-hexadec-9-enoyl-sn-glycerol_3-phosphate + H+ + Phosphate  (cytosol)
   Genes: plsY

9. 1-hexadec-7-enoyl-sn-glycerol 3-phosphate O-acyltransferase (n-C16:1) (AGPAT161), EC 2.3.1.51
   1-hexadec-9-enoyl-sn-glycerol_3-phosphate + Cis-hexadec-9-enoyl-[acyl-carrier protein] (n-C16:1) => Acyl carrier protein + 1,2-dihexadec-9-enoyl-sn-glycerol_3-phosphate  (cytosol)
   Genes: plsC

10. CDP-diacylglycerol synthetase (n-C16:1) (DASYN161), EC 2.7.7.41
   CTP + H+ + 1,2-dihexadec-9-enoyl-sn-glycerol_3-phosphate => CDP-1,2-dihexadec-9-enoylglycerol + Diphosphate  (cytosol)
   Genes: cdsA

11. Phosphatidylserine syntase (n-C16:1) (PSSA161), EC 2.7.8.8
   CDP-1,2-dihexadec-9-enoylglycerol + L-Serine => CMP + H+ + Phosphatidylserine (dihexadec-9-enoyl, n-C16:1)  (cytosol)
   Genes: pssA

12. Phosphatidylserine decarboxylase (n-C16:1) (PSD161), EC 4.1.1.65
   H+ + Phosphatidylserine (dihexadec-9-enoyl, n-C16:1) => CO2 + Phosphatidylethanolamine (dihexadec-9enoyl, n-C16:1)  (cytosol)
   Genes: psd

Genes: plsX, acpP, plsC, plsY, cdsA, psd, pssA